4-aminobutanoate degradation III in an organism or community that the file does not name
Subsystem of Cecum.out.p_ctg.gfa.seq.fa.len.linear.fa.bin.684 (ParkinsonLab/ChickenGIT_modeling), a genome-scale metabolic model of an organism or community that the file does not name. It holds 4 reactions and 1 gene.

- H2O + NAD + 4-Oxobutanoate => 2 H+ + NADH + Succinate in the cytosol. Succinate-semialdehyde:NAD+ oxidoreductase (EC 1.2.1.24), encoded by sequence_2_65642_64101. KEGG R00713; MetaNetX MNXR104540.
- H2O + NADP + 4-Oxobutanoate => 2 H+ + NADPH + Succinate in the cytosol. Succinate-semialdehyde:NADP+ oxidoreductase (EC 1.2.1.79), encoded by sequence_2_65642_64101. KEGG R00714; MetaNetX MNXR104541.
- H+ + NADPH + 4-Oxobutanoate => NADP + 4-Hydroxybutanoate in the cytosol. 4-hydroxybutanoate:NADP+ oxidoreductase (EC 1.2.1.16), encoded by sequence_2_65642_64101.
- H+ + NADH + 4-Oxobutanoate <=> NAD + 4-Hydroxybutanoate in the cytosol. 4-Hydroxybutanoate:NAD+ oxidoreductase (EC 1.2.1.16), encoded by sequence_2_65642_64101.